# Cardiolipin Biosynthesis CL(i-12:0/i-15:0/i-19:0/i-21:0) (SMP0052280, PW053188)

Organism: Homo sapiens
Category: Metabolite Pathway / Disease

## Summary
Cardiolipin (CL) is an important component of the inner mitochondrial membrane where it constitutes about 20% of the total lipid composition. It is essential for the optimal function of numerous enzymes that are involved in mitochondrial energy metabolism. (Wikipedia) Cardiolipin biosynthesis occurs mainly in the mitochondria, but there also exists an alternative synthesis route for CDP-diacylglycerol that takes place in the endoplasmic reticulum. This second route may supplement this pathway. All membrane-localized enzymes are coloured dark green in the image. First, dihydroxyacetone phosphate (or glycerone phosphate) from glycolysis is used by the cytosolic enzyme glycerol-3-phosphate dehydrogenase [NAD(+)] to synthesize sn-glycerol 3-phosphate. Second, the mitochondrial outer membrane enzyme glycerol-3-phosphate acyltransferase esterifies an acyl-group to the sn-1 position of sn-glycerol 3-phosphate to form 1-acyl-sn-glycerol 3-phosphate (lysophosphatidic acid or LPA). Third, the enzyme 1-acyl-sn-glycerol-3-phosphate acyltransferase converts LPA into phosphatidic acid (PA or 1,2-diacyl-sn-glycerol 3-phosphate) by esterifying an acyl-group to the sn-2 position of the glycerol backbone. PA is then transferred to the inner mitochondrial membrane to continue cardiolipin synthesis. Fourth, magnesium-dependent phosphatidate cytidylyltransferase catalyzes the conversion of PA into CDP-diacylglycerol. Fifth, CDP-diacylglycerol--glycerol-3-phosphate 3-phosphatidyltransferase synthesizes phosphatidylglycerophosphate (PGP). Sixth, phosphatidylglycerophosphatase and protein-tyrosine phosphatase dephosphorylates PGP to form phosphatidylglycerol (PG). Last, cardiolipin synthase catalyzes the synthesis of cardiolipin by transferring a phosphatidyl group from a second CDP-diacylglycerol to PG. It requires a divalent metal cation cofactor. Newly synthesized cardiolipins undergo remodeling, a process carried out by the enzyme tafazzin. A mutated tafazzin gene disrupts this post-synthetic remodeling and causes Barth syndrome (BTHS), an X-linked human disease (PMID: 16973164). BTHS patients seem to lack acyl specificity and consequently, many potential cardiolipin species can exist (PMID: 16226238).

## Reactions and transport
1. NADH + Dihydroxyacetone phosphate + Hydrogen Ion => NAD + Glycerol 3-phosphate; catalyst: Glycerol-3-phosphate dehydrogenase [NAD(+)], cytoplasmic (GPD1)
2. Isododecanoyl-CoA + Glycerol 3-phosphate => Coenzyme A + LPA(i-12:0/0:0); catalyst: Glycerol-3-phosphate acyltransferase 1, mitochondrial (GPAM)
3. LPA(i-12:0/0:0) + Isopentadecanoyl-CoA => Coenzyme A + PA(i-12:0/i-15:0); catalyst: 1-acyl-sn-glycerol-3-phosphate acyltransferase epsilon (AGPAT5)
4. Cytidine triphosphate + PA(i-12:0/i-15:0) => Pyrophosphate + CDP-DG(i-12:0/i-15:0); catalyst: Phosphatidate cytidylyltransferase 2 (CDS2); EC 2.7.7.41
5. Glycerol 3-phosphate + CDP-DG(i-12:0/i-15:0) => PGP(i-12:0/i-15:0) + Cytidine monophosphate; catalyst: CDP-diacylglycerol--glycerol-3-phosphate 3-phosphatidyltransferase, mitochondrial (PGS1); EC 2.7.8.5
6. PGP(i-12:0/i-15:0) + Water => PG(i-12:0/i-15:0) + Phosphate; catalyst: Phosphatidylglycerophosphatase and protein-tyrosine phosphatase 1 (PTPMT1)
7. PG(i-12:0/i-15:0) + CDP-DG(i-19:0/i-21:0) => Cytidine monophosphate + CL(i-12:0/i-15:0/i-19:0/i-21:0); catalyst: Cardiolipin synthase (CRLS1)

## Linked pathways
Glycolysis via Dihydroxyacetone phosphate

## Proteins
Phosphatidate cytidylyltransferase 2 (CDS2, O95674); Cardiolipin synthase (CRLS1, Q9UJA2); CDP-diacylglycerol--glycerol-3-phosphate 3-phosphatidyltransferase, mitochondrial (PGS1, Q32NB8); Glycerol-3-phosphate acyltransferase 1, mitochondrial (GPAM, Q9HCL2); Glycerol-3-phosphate dehydrogenase [NAD(+)], cytoplasmic (GPD1, P21695); Phosphatidylglycerophosphatase and protein-tyrosine phosphatase 1 (PTPMT1, Q8WUK0); 1-acyl-sn-glycerol-3-phosphate acyltransferase epsilon (AGPAT5, Q9NUQ2)

## Metabolites
CDP-DG(i-12:0/i-15:0); CDP-DG(i-19:0/i-21:0); CL(i-12:0/i-15:0/i-19:0/i-21:0); Coenzyme A; Cytidine monophosphate; Cytidine triphosphate; Dihydroxyacetone phosphate; Glycerol 3-phosphate; Hydrogen Ion; Isododecanoyl-CoA; Isopentadecanoyl-CoA; LPA(i-12:0/0:0); NAD; NADH; PA(i-12:0/i-15:0); PG(i-12:0/i-15:0); PGP(i-12:0/i-15:0); Phosphate; Pyrophosphate; Water

## References
PMID 16678169, PMID 21173190, PMID 22409430, PMID 18238778, PMID 16460752, PMID 24549054, PMID 7772607, PMID 14702039, PMID 17974005